KBase model GCF_001880325.1: Vitamin B6 metabolism
Organism: Thermus brockianus
3 reactions and 4 genes.
The model file names no subsystems; reactions are grouped by the subsystem or pathway that their identifiers have in BiGG, VMH, KEGG or MetaCyc, so a group may be only a fragment of its pathway.

1. D-erythrose 4-phosphate:NAD+ oxidoreductase, EC 1.2.1.72
   H2O + NAD + D-Erythrose4-phosphate => NADH + 2 H+ + 4-Phosphoerythronate  (cytosol)
   Genes: A0O31_RS10705

2. O-Phospho-4-hydroxy-L-threonine phospho-lyase (adding water), EC 4.2.3.1
   H2O + 4-(Phosphonooxy)-threonine => Phosphate + 4-Hydroxy-L-threonine  (cytosol)
   Genes: A0O31_RS09205

3. Pyridoxal 5-phosphate synthase
   L-Glutamine + Glyceraldehyde3-phosphate + D-Ribulose5-phosphate => 3 H2O + Phosphate + Pyridoxal phosphate + L-Glutamate + H+  (cytosol)
   Genes: A0O31_RS01705 or A0O31_RS01725